Pathway: O-Antigen nucleotide sugar biosynthesis - Thermoanaerobacter sp. RKWS2
KEGG pathway thez00541
Organism: Thermoanaerobacter sp. RKWS2 (Prokaryotes > Bacteria > Clostridia > Thermoanaerobacter)
Genes are placed on KEGG's reference pathway by orthology. The organism may not use every step.
Only part of this genome's gene assignments is listed here.
Class: Metabolism > Glycan biosynthesis and metabolism

[Reactions]
- UDP-N-acetyl-alpha-D-glucosamine <=> UDP-N-acetyl-D-mannosamine (R00420, EC 5.1.3.14). Catalysed by UDP-N-acetylglucosamine 2-epimerase (non-hydrolysing): wecB (OEI98_000171).
- D-Mannose 1-phosphate <=> GDP-mannose. GTP + D-Mannose 1-phosphate <=> Diphosphate + GDP-mannose (R00885, EC 2.7.7.13). Catalysed by mannose-1-phosphate guanylyltransferase: OEI98_000082.
- D-Glucose 1-phosphate <=> UDP-glucose. UTP + D-Glucose 1-phosphate <=> Diphosphate + UDP-glucose (R00289, EC 2.7.7.9). Catalysed by UTP--glucose-1-phosphate uridylyltransferase: galU (OEI98_000863).
- N-Acetyl-alpha-D-glucosamine 1-phosphate => UDP-N-acetyl-alpha-D-glucosamine. UTP + N-Acetyl-alpha-D-glucosamine 1-phosphate <=> Diphosphate + UDP-N-acetyl-alpha-D-glucosamine (R00416, EC 2.7.7.23). Catalysed by bifunctional UDP-N-acetylglucosamine pyrophosphorylase / glucosamine-1-phosphate N-acetyltransferase: glmU (OEI98_002812).
